Transport [c, erm] in Saccharomyces cerevisiae S288C
Subsystem of The Consensus Genome-Scale Metabolic Model of Yeast (hongzhonglu/digital_cell_course), a genome-scale metabolic model of Saccharomyces cerevisiae S288C. It holds 72 reactions and 3 genes.

reaction | equation | compartment | EC | gene rule | PMID
r_3508: laurate transport, cytoplasm-ER membrane | laurate [cytoplasm] ⇌ laurate [endoplasmic reticulum membrane] | several | - | - | -
r_3509: myristate transport, cytoplasm-ER membrane | myristate [cytoplasm] ⇌ myristate [endoplasmic reticulum membrane] | several | - | - | -
r_3510: palmitate transport, cytoplasm-ER membrane | palmitate [cytoplasm] ⇌ palmitate [endoplasmic reticulum membrane] | several | - | - | -
r_3511: palmitoleate transport, cytoplasm-ER membrane | palmitoleate [cytoplasm] ⇌ palmitoleate [endoplasmic reticulum membrane] | several | - | - | -
r_3512: stearate transport, cytoplasm-ER membrane | stearate [cytoplasm] ⇌ stearate [endoplasmic reticulum membrane] | several | - | - | -
r_3513: oleate transport, cytoplasm-ER membrane | oleate [cytoplasm] ⇌ oleate [endoplasmic reticulum membrane] | several | - | - | -
r_3514: malonyl-CoA transport, cytoplasm-ER membrane | malonyl-CoA [cytoplasm] ⇌ malonyl-CoA [endoplasmic reticulum membrane] | several | - | - | -
r_3515: lauroyl-CoA transport, cytoplasm-ER membrane | lauroyl-CoA [cytoplasm] ⇌ lauroyl-CoA [endoplasmic reticulum membrane] | several | - | - | -
r_3516: myristoyl-CoA transport, cytoplasm-ER membrane | myristoyl-CoA [cytoplasm] ⇌ myristoyl-CoA [endoplasmic reticulum membrane] | several | - | - | -
r_3517: palmitoyl-CoA transport, cytoplasm-ER membrane | palmitoyl-CoA [cytoplasm] ⇌ palmitoyl-CoA [endoplasmic reticulum membrane] | several | - | - | -
r_3518: palmitoleoyl-CoA transport, cytoplasm-ER membrane | palmitoleoyl-CoA(4-) [cytoplasm] ⇌ palmitoleoyl-CoA(4-) [endoplasmic reticulum membrane] | several | - | - | -
r_3519: stearoyl-CoA transport, cytoplasm-ER membrane | stearoyl-CoA [cytoplasm] ⇌ stearoyl-CoA [endoplasmic reticulum membrane] | several | - | - | -
r_3520: oleoyl-CoA transport, cytoplasm-ER membrane | oleoyl-CoA [cytoplasm] ⇌ oleoyl-CoA [endoplasmic reticulum membrane] | several | - | - | -
r_3521: icosanoyl-CoA transport, cytoplasm-ER membrane | icosanoyl-CoA [cytoplasm] ⇌ icosanoyl-CoA [endoplasmic reticulum membrane] | several | - | - | -
r_3522: docosanoyl-CoA transport, cytoplasm-ER membrane | docosanoyl-CoA [cytoplasm] ⇌ docosanoyl-CoA [endoplasmic reticulum membrane] | several | - | - | -
r_3523: tetracosanoyl-CoA transport, cytoplasm-ER membrane | tetracosanoyl-CoA [cytoplasm] ⇌ tetracosanoyl-CoA [endoplasmic reticulum membrane] | several | - | - | -
r_3524: hexacosanoyl-CoA transport, cytoplasm-ER membrane | hexacosanoyl-CoA [cytoplasm] ⇌ hexacosanoyl-CoA [endoplasmic reticulum membrane] | several | - | - | -
r_3525: H+ transport, cytoplasm-ER membrane | H+ [cytoplasm] ⇌ H+ [endoplasmic reticulum membrane] | several | - | - | -
r_3526: H2O transport, cytoplasm-ER membrane | H2O [cytoplasm] ⇌ H2O [endoplasmic reticulum membrane] | several | - | AQY2 or AQY1 | -
r_3527: CO2 transport, cytoplasm-ER membrane | CO2 [cytoplasm] ⇌ CO2 [endoplasmic reticulum membrane] | several | - | - | -
r_3528: coenzyme A transport, cytoplasm-ER membrane | CoA [cytoplasm] ⇌ CoA [endoplasmic reticulum membrane] | several | - | - | -
r_3529: NADPH transport, cytoplasm-ER membrane | NADPH [cytoplasm] ⇌ NADPH [endoplasmic reticulum membrane] | several | - | - | -
r_3530: NADP(+) transport, cytoplasm-ER membrane | NADP(+) [cytoplasm] ⇌ NADP(+) [endoplasmic reticulum membrane] | several | - | - | -
r_3531: O2 transport, cytoplasm-ER membrane | oxygen [cytoplasm] ⇌ oxygen [endoplasmic reticulum membrane] | several | - | - | -
r_3532: NADH transport, cytoplasm-ER membrane | NADH [cytoplasm] ⇌ NADH [endoplasmic reticulum membrane] | several | - | - | -
r_3533: NAD transport, cytoplasm-ER membrane | NAD [cytoplasm] ⇌ NAD [endoplasmic reticulum membrane] | several | - | - | -
r_3534: glycerol 3-phosphate transport, cytoplasm-ER membrane | glycerol 3-phosphate [cytoplasm] ⇌ glycerol 3-phosphate [endoplasmic reticulum membrane] | several | - | - | -
r_3535: dihydroxyacetone phosphate transport, cytoplasm-ER membrane | dihydroxyacetone phosphate [cytoplasm] ⇌ dihydroxyacetone phosphate [endoplasmic reticulum membrane] | several | - | - | -
r_3536: diphosphate transport, cytoplasm-ER membrane | diphosphate [cytoplasm] ⇌ diphosphate [endoplasmic reticulum membrane] | several | - | - | -
r_3537: phosphate transport, cytoplasm-ER membrane | phosphate [cytoplasm] ⇌ phosphate [endoplasmic reticulum membrane] | several | - | - | -
r_3538: CTP transport, cytoplasm-ER membrane | CTP [cytoplasm] ⇌ CTP [endoplasmic reticulum membrane] | several | - | - | -
r_3539: CDP transport, cytoplasm-ER membrane | CDP [cytoplasm] ⇌ CDP [endoplasmic reticulum membrane] | several | - | - | -
r_3540: CMP transport, cytoplasm-ER membrane | CMP [cytoplasm] ⇌ CMP [endoplasmic reticulum membrane] | several | - | - | -
r_3541: CDP-ethanolamine transport, cytoplasm-ER membrane | CDP-ethanolamine [cytoplasm] ⇌ CDP-ethanolamine [endoplasmic reticulum membrane] | several | - | - | -
r_3542: CDP-choline transport, cytoplasm-ER membrane | CDP-choline [cytoplasm] ⇌ CDP-choline [endoplasmic reticulum membrane] | several | - | - | -
r_3543: ATP transport, cytoplasm-ER membrane | ATP [cytoplasm] ⇌ ATP [endoplasmic reticulum membrane] | several | - | - | -
r_3544: AMP transport, cytoplasm-ER membrane | AMP [cytoplasm] ⇌ AMP [endoplasmic reticulum membrane] | several | - | - | -
r_3545: L-serine transport, cytoplasm-ER membrane | L-serine [cytoplasm] ⇌ L-serine [endoplasmic reticulum membrane] | several | - | GAP1 | -
r_3546: myo-inositol transport, cytoplasm-ER membrane | myo-inositol [cytoplasm] ⇌ myo-inositol [endoplasmic reticulum membrane] | several | - | - | -
r_3547: S-adenosyl-L-methionine transport, cytoplasm-ER membrane | S-adenosyl-L-methionine [cytoplasm] ⇌ S-adenosyl-L-methionine [endoplasmic reticulum membrane] | several | - | - | -
r_3548: S-adenosyl-L-homocysteine transport, cytoplasm-ER membrane | S-adenosyl-L-homocysteine [cytoplasm] ⇌ S-adenosyl-L-homocysteine [endoplasmic reticulum membrane] | several | - | - | -
r_3549: episterol transport, cytoplasm-ER membrane | episterol [cytoplasm] ⇌ episterol [endoplasmic reticulum membrane] | several | - | - | -
r_3550: fecosterol transport, cytoplasm-ER membrane | fecosterol [cytoplasm] ⇌ fecosterol [endoplasmic reticulum membrane] | several | - | - | -
r_3551: lanosterol transport, cytoplasm-ER membrane | lanosterol [cytoplasm] ⇌ lanosterol [endoplasmic reticulum membrane] | several | - | - | -
r_3552: ergosterol transport, cytoplasm-ER membrane | ergosterol [cytoplasm] ⇌ ergosterol [endoplasmic reticulum membrane] | several | - | - | -
r_3553: zymosterol transport, cytoplasm-ER membrane | zymosterol [cytoplasm] ⇌ zymosterol [endoplasmic reticulum membrane] | several | - | - | -
r_3554: diglyceride (1-16:0, 2-16:1) transport, cytoplasm-ER membrane | diglyceride (1-16:0, 2-16:1) [cytoplasm] ⇌ diglyceride (1-16:0, 2-16:1) [endoplasmic reticulum membrane] | several | - | - | -
r_3555: diglyceride (1-16:1, 2-16:1) transport, cytoplasm-ER membrane | diglyceride (1-16:1, 2-16:1) [cytoplasm] ⇌ diglyceride (1-16:1, 2-16:1) [endoplasmic reticulum membrane] | several | - | - | -
r_3556: diglyceride (1-18:0, 2-16:1) transport, cytoplasm-ER membrane | diglyceride (1-18:0, 2-16:1) [cytoplasm] ⇌ diglyceride (1-18:0, 2-16:1) [endoplasmic reticulum membrane] | several | - | - | -
r_3557: diglyceride (1-18:1, 2-16:1) transport, cytoplasm-ER membrane | diglyceride (1-18:1, 2-16:1) [cytoplasm] ⇌ diglyceride (1-18:1, 2-16:1) [endoplasmic reticulum membrane] | several | - | - | -
r_3558: diglyceride (1-16:0, 2-18:1) transport, cytoplasm-ER membrane | diglyceride (1-16:0, 2-18:1) [cytoplasm] ⇌ diglyceride (1-16:0, 2-18:1) [endoplasmic reticulum membrane] | several | - | - | -
r_3559: diglyceride (1-16:1, 2-18:1) transport, cytoplasm-ER membrane | diglyceride (1-16:1, 2-18:1) [cytoplasm] ⇌ diglyceride (1-16:1, 2-18:1) [endoplasmic reticulum membrane] | several | - | - | -
r_3560: diglyceride (1-18:0, 2-18:1) transport, cytoplasm-ER membrane | diglyceride (1-18:0, 2-18:1) [cytoplasm] ⇌ diglyceride (1-18:0, 2-18:1) [endoplasmic reticulum membrane] | several | - | - | -
r_3561: diglyceride (1-18:1, 2-18:1) transport, cytoplasm-ER membrane | diglyceride (1-18:1, 2-18:1) [cytoplasm] ⇌ diglyceride (1-18:1, 2-18:1) [endoplasmic reticulum membrane] | several | - | - | -
r_3562: 1-phosphatidyl-1D-myo-inositol (1-16:0, 2-16:1) transport, cytoplasm-ER membrane | 1-phosphatidyl-1D-myo-inositol (1-16:0, 2-16:1) [cytoplasm] ⇌ 1-phosphatidyl-1D-myo-inositol (1-16:0, 2-16:1) [endoplasmic reticulum membrane] | several | - | - | -
r_3563: 1-phosphatidyl-1D-myo-inositol (1-16:1, 2-16:1) transport, cytoplasm-ER membrane | 1-phosphatidyl-1D-myo-inositol (1-16:1, 2-16:1) [cytoplasm] ⇌ 1-phosphatidyl-1D-myo-inositol (1-16:1, 2-16:1) [endoplasmic reticulum membrane] | several | - | - | -
r_3564: 1-phosphatidyl-1D-myo-inositol (1-18:0, 2-16:1) transport, cytoplasm-ER membrane | 1-phosphatidyl-1D-myo-inositol (1-18:0, 2-16:1) [cytoplasm] ⇌ 1-phosphatidyl-1D-myo-inositol (1-18:0, 2-16:1) [endoplasmic reticulum membrane] | several | - | - | -
r_3565: 1-phosphatidyl-1D-myo-inositol (1-18:1, 2-16:1) transport, cytoplasm-ER membrane | 1-phosphatidyl-1D-myo-inositol (1-18:1, 2-16:1) [cytoplasm] ⇌ 1-phosphatidyl-1D-myo-inositol (1-18:1, 2-16:1) [endoplasmic reticulum membrane] | several | - | - | -
r_3566: 1-phosphatidyl-1D-myo-inositol (1-16:0, 2-18:1) transport, cytoplasm-ER membrane | 1-phosphatidyl-1D-myo-inositol (1-16:0, 2-18:1) [cytoplasm] ⇌ 1-phosphatidyl-1D-myo-inositol (1-16:0, 2-18:1) [endoplasmic reticulum membrane] | several | - | - | -
r_3567: 1-phosphatidyl-1D-myo-inositol (1-16:1, 2-18:1) transport, cytoplasm-ER membrane | 1-phosphatidyl-1D-myo-inositol (1-16:1, 2-18:1) [cytoplasm] ⇌ 1-phosphatidyl-1D-myo-inositol (1-16:1, 2-18:1) [endoplasmic reticulum membrane] | several | - | - | -
r_3568: 1-phosphatidyl-1D-myo-inositol (1-18:0, 2-18:1) transport, cytoplasm-ER membrane | 1-phosphatidyl-1D-myo-inositol (1-18:0, 2-18:1) [cytoplasm] ⇌ 1-phosphatidyl-1D-myo-inositol (1-18:0, 2-18:1) [endoplasmic reticulum membrane] | several | - | - | -
r_3569: 1-phosphatidyl-1D-myo-inositol (1-18:1, 2-18:1) transport, cytoplasm-ER membrane | 1-phosphatidyl-1D-myo-inositol (1-18:1, 2-18:1) [cytoplasm] ⇌ 1-phosphatidyl-1D-myo-inositol (1-18:1, 2-18:1) [endoplasmic reticulum membrane] | several | - | - | -
r_3570: sn-glycero-3-phosphocholine transport, ER membrane-cytoplasm | sn-glycero-3-phosphocholine [endoplasmic reticulum membrane] ⇌ sn-glycero-3-phosphocholine [cytoplasm] | several | - | - | -
r_3973: ergosterol ester transport, ER membrane-cytoplasm | ergosterol ester backbone [endoplasmic reticulum membrane] ⇌ ergosterol ester backbone [cytoplasm] | several | - | - | -
r_3987: phosphatidyl-L-serine transport, ER membrane-cytoplasm | phosphatidyl-L-serine backbone [endoplasmic reticulum membrane] ⇌ phosphatidyl-L-serine backbone [cytoplasm] | several | - | - | -
r_3996: phosphatidylcholine transport, ER membrane-cytoplasm | phosphatidylcholine backbone [endoplasmic reticulum membrane] ⇌ phosphatidylcholine backbone [cytoplasm] | several | - | - | -
r_4005: phosphatidylethanolamine transport, ER membrane-cytoplasm | phosphatidylethanolamine backbone [endoplasmic reticulum membrane] ⇌ phosphatidylethanolamine backbone [cytoplasm] | several | - | - | -
r_4038: triglyceride transport, ER membrane-cytoplasm | triglyceride backbone [endoplasmic reticulum membrane] ⇌ triglyceride backbone [cytoplasm] | several | - | - | -
r_4057: phosphatidate transport | phosphatidate backbone [endoplasmic reticulum membrane] → phosphatidate backbone [cytoplasm] | several | - | - | -
r_4058: diglyceride transport | diglyceride backbone [endoplasmic reticulum membrane] → diglyceride backbone [cytoplasm] | several | - | - | -
r_4059: sn-2-acyl-1-lysophosphatidylinositol transport | sn-2-acyl-1-lysophosphatidylinositol backbone [endoplasmic reticulum membrane] → sn-2-acyl-1-lysophosphatidylinositol backbone [cytoplasm] | several | - | - | -
r_4624: ATP transport | ATP [cytoplasm] + ADP [endoplasmic reticulum membrane] ⇌ ADP [cytoplasm] + ATP [endoplasmic reticulum membrane] | several | 2.7.4.6 | - | -